One subsystem of 1010840.4 (emmamglass/PATHGENN), a genome-scale metabolic model of Streptococcus pyogenes MGAS1882: 16 reactions and 30 genes.
The model file names no subsystems; reactions are grouped by the subsystem or pathway that their identifiers have in BiGG, VMH, KEGG or MetaCyc, so a group may be only a fragment of its pathway.
The model names genes by KEGG entries, such as laca:LAC1533_1953. These are probably homologs, not this organism's own genes.

1. Protein-N(pai)-phosphohistidine:sugar N(pai)-phosphotransferase, EC 2.7.1.69
   Dulcose + Protein N-pros-phosphohistidine ⇌ Galactitol 1-phosphate + Protein histidine  (cytosol)
   Genes: laca:LAC1533_1953 or eri:EEI45_00935 or mfun:GXM21_12430

2. Protein-N(pai)-phosphohistidine:sugar N(pai)-phosphotransferase, EC 2.7.1.69
   beta-Lactose + Protein N-pros-phosphohistidine ⇌ Lactose-6-phosphate + Protein histidine  (cytosol)
   Genes: smu:SMU_1492 or eft:M395_00605 or sha:SH0846 or stg:MGAS15252_1483 or erm:EYR00_14535 or ssch:LH95_06740 or spy:SPy_1918

3. Lactose 6-phosphate 6-phosphogalactohydrolase, EC 3.2.1.85
   Lactose-6-phosphate + H2O ⇌ beta-D-Glucose + 6-Phospho-D-galactose  (cytosol)
   Genes: stg:MGAS15252_1482

4. D-Galactose 6-phosphate ketol-isomerase, EC 5.3.1.26
   6-Phospho-D-galactose ⇌ D-Tagatose 6-phosphate  (cytosol)
   Genes: stg:MGAS15252_1295 or stg:MGAS15252_1487 or spy:SPy_1708 or stg:MGAS15252_1488

5. ATP:D-tagatose-6-phosphate 1-phosphotransferase, EC 2.7.1.11, 2.7.1.144, 2.7.1.56
   D-Tagatose 6-phosphate + ATP ⇌ ADP + H+ + D-Tagatose 1,6-biphosphate  (cytosol)
   Genes: stg:MGAS15252_1486 or spm:spyM18_1231 or soz:Spy49_1323c

6. D-Tagatose 1,6-Bisphosphate D-Glyceraldehyde-3-Phosphate-Lyase (Glycerone-Phosphate-Forming), EC 4.1.2.40
   D-Tagatose 1,6-biphosphate ⇌ Glyceraldehyde3-phosphate + Glycerone-phosphate  (cytosol)
   Genes: stg:MGAS15252_1485 or spy:SPy_1704 or sus:Acid_1436

7. CTP:D-Tagatose 6-phosphate 1-phosphotransferase, EC 2.7.1.11
   CTP + D-Tagatose 6-phosphate ⇌ H+ + CDP + D-Tagatose 1,6-biphosphate  (cytosol)
   Genes: spm:spyM18_1231

8. ITP:D-Tagatose 6-phosphate 1-phosphotransferase, EC 2.7.1.11
   ITP + D-Tagatose 6-phosphate ⇌ IDP + H+ + D-Tagatose 1,6-biphosphate  (cytosol)
   Genes: spm:spyM18_1231

9. UTP:D-Tagatose 6-phosphate 1-phosphotransferase, EC 2.7.1.11
   UTP + D-Tagatose 6-phosphate ⇌ UDP + H+ + D-Tagatose 1,6-biphosphate  (cytosol)
   Genes: spm:spyM18_1231

10. Protein-N(pai)-phosphohistidine:N-Acetyl-D-galactosamine N(pai)-phosphotransferase, EC 2.7.1.69
   N-Acetyl-beta-D-galactosamine + Protein N-pros-phosphohistidine ⇌ N-Acetyl-D-galactosamine 6-phosphate + Protein histidine  (cytosol)
   Genes: spg:SpyM3_0445 or stg:MGAS15252_0549 or stg:MGAS15252_0546 or stg:MGAS15252_0545

11. Protein-N(Pai)-Phosphohistidine:D-Galactosamine N(Pai)-Phosphotransferase, EC 2.7.1.69
   D-Chondrosamine + Protein N-pros-phosphohistidine ⇌ D-Galactosamine 6-phosphate + Protein histidine  (cytosol)
   Genes: stg:MGAS15252_0549

12. Stachyose Fructohydrolase, EC 3.2.1.26
   Stachyose + H2O ⇌ Manninotriose + D-Fructose  (cytosol)
   Genes: stx:MGAS1882_1447 or kpj:N559_3834

13. Sucrose Alpha-Glucohydrolase, EC 3.2.1.10, 3.2.1.20, 3.2.1.26
   H2O + Sucrose ⇌ D-Fructose + ALPHA-D-GLUCOSE  (cytosol)
   Genes: stx:MGAS1882_1447 or kpj:N559_3834 or tur:AT726_07565

14. Raffinose Fructohydrolase, EC 3.2.1.26
   Melitose + H2O ⇌ Melibiose + D-Fructose  (cytosol)
   Genes: stx:MGAS1882_1447 or kpj:N559_3834

15. Lactose galactohydrolase, EC 3.2.1.108
   H2O + beta-Lactose ⇌ beta D-Galactose + ALPHA-D-GLUCOSE  (cytosol)
   Genes: stg:MGAS15252_1189

16. UDPglucose:alpha-D-galactose-1-phosphate uridylyltransferase, EC 2.7.7.12
   D-Galactose 1-phosphate + UDP-glucose ⇌ UDP-galactose + Glucose-1-phosphate  (cytosol)
   Genes: efc:EFAU004_01743

Subsystem: Galactose metabolism